One subsystem of EMBL GEMs Chlorobium phaeobacteroides DSM 266, a genome-scale metabolic model of Chlorobium phaeobacteroides DSM 266: 59 reactions and 2 genes.
The model file names no subsystems; reactions are grouped by the subsystem or pathway that their identifiers have in BiGG, VMH, KEGG or MetaCyc, so a group may be only a fragment of its pathway.

reaction | equation | compartment | EC | gene rule | PMID
4-hydroxy-benzyl alcohol transport via diffusion (extracellular to periplasm) | 4-Hydroxy-benzyl alcohol [extracellular space] <-> 4-Hydroxy-benzyl alcohol [periplasm] | several | - | WP_011745921.1 | -
Acetate transport via diffusion (extracellular to periplasm) | Acetate [extracellular space] <-> Acetate [periplasm] | several | - | WP_011745921.1 | -
D-alanyl-D-alanine (DalaDala) transport via diffusion (extracellular to periplasm) | D-Alanyl-D-alanine [extracellular space] <-> D-Alanyl-D-alanine [periplasm] | several | - | - | -
GlcNAc-anhMurNAc transport via diffusion (extracellular to periplasm) | N-Acetyl-D-glucosamine(anhydrous)N-Acetylmuramic acid [extracellular space] <-> N-Acetyl-D-glucosamine(anhydrous)N-Acetylmuramic acid [periplasm] | several | - | - | -
Arsenite transport via diffusion (extracellular to periplasm) | Arsenite [extracellular space] <-> Arsenite [periplasm] | several | - | - | -
Butanesulfonate transport via diffusion (extracellular to periplasm) | Butanesulfonate [extracellular space] <-> Butanesulfonate [periplasm] | several | - | WP_011745921.1 | -
Butyrate transport via diffusion (extracellular to periplasm) | Butyrate (n-C4:0) [extracellular space] <-> Butyrate (n-C4:0) [periplasm] | several | - | WP_011745921.1 | -
Calcium (Ca+2) transport via diffusion (extracellular to periplasm) | Calcium [extracellular space] <-> Calcium [periplasm] | several | 3.6.3.8 | WP_011745921.1 | -
Cadmium (Cd+2) transport via diffusion (extracellular to periplasm) | Cadmium [extracellular space] <-> Cadmium [periplasm] | several | - | WP_011745921.1 | -
Chloride (Cl-1) transport via diffusion (extracellular to periplasm) | Chloride [extracellular space] <-> Chloride [periplasm] | several | - | WP_011745921.1 | -
CO2 transport via diffusion (extracellular to periplasm) | CO2 [extracellular space] <-> CO2 [periplasm] | several | - | WP_011745921.1 | -
Cobalt (Co+2) transport via diffusion (extracellular to periplasm) | Co2+ [extracellular space] <-> Co2+ [periplasm] | several | - | WP_011745921.1 | -
Copper (Cu+2) transport via diffusion (extracellular to periplasm) | Cu2+ [extracellular space] <-> Cu2+ [periplasm] | several | - | WP_011745921.1 | -
Copper (Cu+1) transport via diffusion (extracellular to periplasm) | Cu+ [extracellular space] <-> Cu+ [periplasm] | several | - | WP_011745921.1 | -
D-Alanine transport via diffusion (extracellular to periplasm) | D-Alanine [extracellular space] <-> D-Alanine [periplasm] | several | - | - | -
Ethanesulfonate transport via diffusion (extracellular to periplasm) | Ethanesulfonate [extracellular space] <-> Ethanesulfonate [periplasm] | several | - | WP_011745921.1 | -
Ethanol transport via diffusion (extracellular to periplasm) | Ethanol [extracellular space] <-> Ethanol [periplasm] | several | - | WP_011745921.1 | -
Iron (II) transport via diffusion (extracellular to periplasm) | Fe2+ [extracellular space] <-> Fe2+ [periplasm] | several | - | WP_011745921.1 | -
Iron (III) transport via diffusion (extracellular to periplasm) | Fe3+ [extracellular space] <-> Fe3+ [periplasm] | several | - | WP_011745921.1 | -
Formate transport via diffusion (extracellular to periplasm) | Formate [extracellular space] <-> Formate [periplasm] | several | - | WP_011745921.1 | -
Glycero-3-phosphoethanolamine transport via diffusion (extracellular to periplasm) | Sn-Glycero-3-phosphoethanolamine [extracellular space] <-> Sn-Glycero-3-phosphoethanolamine [periplasm] | several | - | - | -
D-galacturonate transport via diffusion (extracellular to periplasm) | D-Galacturonate [extracellular space] <-> D-Galacturonate [periplasm] | several | - | WP_011745921.1 | -
D-glucuronat transport via diffusion (extracellular to periplasm) | D-Glucuronate [extracellular space] <-> D-Glucuronate [periplasm] | several | - | WP_011745921.1 | -
D-glycerate transport via diffusion (extracellular to periplasm) | (R)-Glycerate [extracellular space] <-> (R)-Glycerate [periplasm] | several | - | - | -
Glycerol transport via diffusion (extracellular to periplasm) | Glycerol [extracellular space] <-> Glycerol [periplasm] | several | - | WP_011745921.1 | -
H2O transport via diffusion (extracellular to periplasm) | H2O [extracellular space] <-> H2O [periplasm] | several | - | WP_011744739.1 or WP_011745921.1 (can also be spontaneous) | -
H2s transport via diffusion (extracellular to periplasm) | Hydrogen sulfide [extracellular space] <-> Hydrogen sulfide [periplasm] | several | - | - | -
Hydrogen transport via diffusion (extracellular to periplasm) | H2 [extracellular space] <-> H2 [periplasm] | several | - | WP_011745921.1 | -
Proton transport via diffusion (extracellular to periplasm) | H+ [extracellular space] <-> H+ [periplasm] | several | - | WP_011745921.1 | -
Hypoxanthine transport via diffusion (extracellular to periplasm) | Hypoxanthine [extracellular space] <-> Hypoxanthine [periplasm] | several | - | WP_011745921.1 | -
L-isoleucine transport via diffusion (extracellular to periplasm) | L-Isoleucine [extracellular space] <-> L-Isoleucine [periplasm] | several | - | WP_011745921.1 | -
Isethionate transport via diffusion (extracellular to periplasm) | Isethionic acid [extracellular space] <-> Isethionic acid [periplasm] | several | - | WP_011745921.1 | -
Potassium transport via diffusion (extracellular to periplasm) | Potassium [extracellular space] <-> Potassium [periplasm] | several | - | WP_011745921.1 | -
L-alanyl-L-glutamate transport via diffusion (extracellular to periplasm) | L-alanine-L-glutamate [extracellular space] <-> L-alanine-L-glutamate [periplasm] | several | - | - | -
L-leucine transport via diffusion (extracellular to periplasm) | L-Leucine [extracellular space] <-> L-Leucine [periplasm] | several | - | WP_011745921.1 | -
L-lysine transport via diffusion (extracellular to periplasm) | L-Lysine [extracellular space] <-> L-Lysine [periplasm] | several | - | WP_011745921.1 | -
Methanol transport via diffusion (extracellular to periplasm) | Methanol [extracellular space] <-> Methanol [periplasm] | several | - | WP_011745921.1 | -
Magnesium (Mg+2) transport via diffusion (extracellular to periplasm) | Magnesium [extracellular space] <-> Magnesium [periplasm] | several | - | WP_011745921.1 | -
Manganese (Mn+2) transport via diffusion (extracellular to periplasm) | Mn2+ [extracellular space] <-> Mn2+ [periplasm] | several | - | WP_011745921.1 | -
Molybdate transport via diffusion (extracellular to periplasm) | Molybdate [extracellular space] <-> Molybdate [periplasm] | several | - | WP_011745921.1 | -
Methanesulfonate transport via diffusion (extracellular to periplasm) | Methanesulfonate [extracellular space] <-> Methanesulfonate [periplasm] | several | - | WP_011745921.1 | -
Sodium transport via diffusion (extracellular to periplasm) | Sodium [extracellular space] <-> Sodium [periplasm] | several | - | WP_011745921.1 | -
Ammonia transport via diffusion (extracellular to periplasm) | Ammonium [extracellular space] <-> Ammonium [periplasm] | several | - | WP_011745921.1 (can also be spontaneous) | -
Nickel transport via diffusion (extracellular to periplasm) | Nickel [extracellular space] <-> Nickel [periplasm] | several | - | WP_011745921.1 | -
Nitrite transport via diffusion (extracellular to periplasm) | Nitrite [extracellular space] <-> Nitrite [periplasm] | several | - | WP_011745921.1 | -
Nitrate transport via diffusion (extracellular to periplasm) | Nitrate [extracellular space] <-> Nitrate [periplasm] | several | - | WP_011745921.1 | -
Phosphate transport via diffusion (extracellular to periplasm) | Phosphate [extracellular space] <-> Phosphate [periplasm] | several | - | WP_011745921.1 | -
Propanal transport via diffusion (extracellular to periplasm) | Propanal [extracellular space] <-> Propanal [periplasm] | several | - | - | -
Propionate transport via diffusion | Propionate (n-C3:0) [extracellular space] <-> Propionate (n-C3:0) [periplasm] | several | - | WP_011745921.1 | -
L-Prolinylglycine transport via diffusion (extracellular to periplasm) | L-Prolinylglycine [extracellular space] <-> L-Prolinylglycine [periplasm] | several | - | - | -
Putrescine transport via diffusion (extracellular to periplasm) | Putrescine [extracellular space] <-> Putrescine [periplasm] | several | - | - | -
Pyruvate transport via diffusion (extracellular to periplasm) | Pyruvate [extracellular space] <-> Pyruvate [periplasm] | several | - | WP_011745921.1 | -
Sulfite transport via diffusion (extracellular to periplasm) | Sulfite [extracellular space] <-> Sulfite [periplasm] | several | - | WP_011745921.1 | -
Sulfate transport via diffusion (extracellular to periplasm) | Sulfate [extracellular space] <-> Sulfate [periplasm] | several | - | WP_011745921.1 | -
Sulfoaceate transport via diffusion (extracellular to periplasm) | Sulfoacetate [extracellular space] <-> Sulfoacetate [periplasm] | several | - | WP_011745921.1 | -
Taurine transport via diffusion (extracellular to periplasm) | Taurine [extracellular space] <-> Taurine [periplasm] | several | - | WP_011745921.1 | -
Thiosulfate transport via diffusion (extracellular to periplasm) | Thiosulfate [extracellular space] <-> Thiosulfate [periplasm] | several | - | WP_011745921.1 | -
L-valine transport via diffusion (extracellular to periplasm) | L-Valine [extracellular space] <-> L-Valine [periplasm] | several | - | WP_011745921.1 | -
Zinc (Zn+2) transport via diffusion (extracellular to periplasm) | Zinc [extracellular space] <-> Zinc [periplasm] | several | - | WP_011745921.1 | -

Subsystem: Transport, Outer Membrane Porin